Organism: Neorickettsia risticii str. Illinois
Category: Metabolite Pathway / Metabolic
Propagated by homology from SMP0653515

## Summary
The metabolism of 1-Acyl-sn-glycero-3-phosphoethanolamine compounds represents a tightly coordinated sequence of biosynthetic and degradative processes that connect lipid metabolism with central carbon pathways such as glycolysis. The pathway typically begins with the formation of glycerol 3-phosphate, generated through the NADPH-dependent reduction of dihydroxyacetone phosphate (DHAP) by glycerol-3-phosphate dehydrogenase, linking the lipid pathway to glycolytic intermediates. This glycerol 3-phosphate then serves as a foundational scaffold for phospholipid biosynthesis. In the first acylation step, glycerol-3-phosphate acyltransferase transfers an acyl group from a corresponding acyl-CoA (such as lauroyl-, myristoyl-, or palmitoyl-CoA) to the sn-1 position, producing a lysophosphatidic acid (LysoPA) species. A second acyl chain, typically unsaturated, is added at the sn-2 position by 1-acylglycerol-3-phosphate O-acyltransferase, forming a fully acylated phosphatidic acid (PA). This PA is then activated by CDP-diglyceride synthetase using cytidine triphosphate (CTP) to yield CDP-diacylglycerol (CDP-DG), a key intermediate in the biosynthesis of phospholipids. Through the action of phosphatidylserine synthase, L-serine is incorporated to form phosphatidylserine (PS), which is subsequently decarboxylated by phosphatidylserine decarboxylase to produce phosphatidylethanolamine (PE). This PE can then undergo N-acylation of its ethanolamine headgroup, catalyzed by phospholipase A1, which transfers an additional acyl group (often saturated) from an acyl-CoA to form 1-Acyl-sn-glycero-3-phosphoethanolamine (N-acyl-PE). At this point, the N-acyl-PE molecule may function as a membrane-associated signaling or structural lipid. However, it can also be routed back into central metabolism. Glycerophosphoryl diester phosphodiesterase hydrolyzes the compound to yield 1-acyl-sn-glycerol 3-phosphate, ethanolamine, and a proton. The liberated ethanolamine is further catabolized by ethanolamine ammonia-lyase, which converts it into acetaldehyde and ammonia. Acetaldehyde is then oxidized by acetaldehyde dehydrogenase in the presence of NAD⁺ and Coenzyme A to form acetyl-CoA, a core metabolic intermediate that feeds directly into the TCA cycle or glycolysis via the acetyl-CoA.

Pathway: 2-Acyl-sn-glycero-3-phosphoethanolamine (N-C14:0) metabolism (SMP0712466)